Starch and sucrose metabolism in Listeria monocytogenes serotype 1/2a str. 10-1046
Subsystem of 1196189.3 (emmamglass/PATHGENN), a genome-scale metabolic model of Listeria monocytogenes serotype 1/2a str. 10-1046. It holds 16 reactions and 32 genes.
The model file names no subsystems; reactions are grouped by the subsystem or pathway that their identifiers have in BiGG, VMH, KEGG or MetaCyc, so a group may be only a fragment of its pathway.
The model names genes by KEGG entries, such as lmn:LM5578_0300. These are probably homologs, not this organism's own genes.

1. Isomaltose 6-alpha-D-glucanohydrolase, EC 3.2.1.10
   Brachiose + H2O <-> beta-D-Glucose + ALPHA-D-GLUCOSE  (cytosol)
   Genes: lmn:LM5578_0300 or lmn:LM5578_2834

2. Cellobiose Glucohydrolase, EC 3.2.1.21
   CELB + H2O <-> 2 beta-D-Glucose  (cytosol)
   Genes: noa:BKM31_32915 or lmn:LM5578_0078 or lmn:LM5578_1929 or lmn:LM5578_0406 or now:GBF35_11770

3. Cellobiose:Phosphate Alpha-D-Glucosyltransferase, EC 2.4.1.20
   Glucose-1-phosphate + beta-D-Glucose -> beta-Cellobiose + Phosphate  (cytosol)
   Genes: ial:IALB_1177

4. maltose glucohydrolase, EC 3.2.1.20
   Maltose + H2O <-> 2 ALPHA-D-GLUCOSE  (cytosol)
   Genes: lmn:LM5578_2835 or fln:FLA_4894 or hba:Hbal_2466 or saca:FFV09_16835 or cay:CEA_G2898

5. R06088, EC 3.2.1.20, 3.2.1.26, 3.2.1.48
   H2O + Sucrose <-> FRUCTOSE + ALPHA-D-GLUCOSE  (cytosol)
   Genes: lmn:LM5578_2835 or fln:FLA_4894 or hba:Hbal_2466 or saca:FFV09_16835 or cay:CEA_G2898

6. Alpha,Alpha-Trehalose-6-Phosphate Phosphoglucohydrolase, EC 3.2.1.122
   Trehalose 6-phosphate + H2O <-> 6-O-phosphonato-alpha-D-glucopyranose + ALPHA-D-GLUCOSE  (cytosol)
   Genes: lmn:LM5578_1392 or lmn:LM5578_0941

7. Maltose:phosphate 1-beta-D-glucosyltransferase, EC 2.4.1.8
   beta-D-Glucose 1-phosphate + ALPHA-D-GLUCOSE -> Phosphate + Maltose  (cytosol)
   Genes: lmn:LM5578_2324

8. Protein-N(pai)-phosphohistidine:sugar N(pai)-phosphotransferase, EC 2.7.1.69
   Maltose + Protein N-pros-phosphohistidine <-> maltose-6-phosphate + Protein histidine  (cytosol)
   Genes: lmn:LM5578_1099

9. R06212, EC 2.7.1.69
   Sucrose + Protein N-pros-phosphohistidine <-> 6-Phosphosucrose + Protein histidine  (cytosol)
   Genes: rus:RBI_I00666 or cac:CA_C0423 or ceu:A7L45_02215 or rum:CK1_30570 or cpat:CLPA_c29830

10. rxn11965, EC 2.7.1.69
   TRHL + Protein N-pros-phosphohistidine <-> Trehalose 6-phosphate + Protein histidine  (cytosol)
   Genes: lmo:lmo1255 or lmn:LM5578_1099

11. Hexokinase, EC 2.7.1.1, 2.7.1.4
   ATP + FRUCTOSE <-> ADP + H+ + 6-O-phosphonato-beta-D-fructofuranose  (cytosol)
   Genes: lmo:lmo0813

12. UDP glucuronic epimerase, EC 5.1.3.6
   UDPglucuronate <-> UDPgalacturonate  (cytosol)
   Genes: deo:CAY53_10930

13. D-Glucoside glucohydrolase, EC 3.2.1.21
   D-Glucoside + H2O <-> ROH + D-Glucose  (cytosol)
   Genes: noa:BKM31_32915 or lmn:LM5578_0078 or lmn:LM5578_1929 or lmn:LM5578_0406 or now:GBF35_11770

14. beta-D-Glucose 1-phosphate 1,6-phosphomutase, EC 5.4.2.6
   beta-D-Glucose 1-phosphate <-> beta-D-Glucose 6-phosphate  (cytosol)
   Genes: rhoz:GXP67_35640 or agw:QT03_C0001G1306 or csh:Closa_0870 or lmn:LM5578_0026

15. Sucrose:Phosphate Alpha-D-Glucosyltransferase, EC 2.4.1.7
   Phosphate + Sucrose <-> Glucose-1-phosphate + D-Fructose  (cytosol)
   Genes: lmn:LM5578_0301 or dori:FH5T_18340

16. 1,4-alpha-D-Glucan:orthophosphate alpha-D-glucosyltransferase, EC 2.4.1.1
   Amylose + Glucose-1-phosphate <-> Starch + Phosphate  (cytosol)
   Genes: ruj:E5Z56_00270